D-Alanine metabolism in Schwartzia succinivorans
Subsystem of 55507.0 (lanl/friendlyNets), a genome-scale metabolic model of Schwartzia succinivorans. It holds 3 reactions and 4 genes.
The model file names no subsystems; reactions are grouped by the subsystem or pathway that their identifiers have in BiGG, VMH, KEGG or MetaCyc, so a group may be only a fragment of its pathway.

1. alanine racemase, EC 5.1.1.1
   L-Alanine ⇌ D-Alanine  (cytosol)
   Genes: MBE6096005.1

2. D-Alanine:2-oxoglutarate aminotransferase, EC 2.6.1.21
   D-Alanine + 2-Oxoglutarate ⇌ D-Glutamate + Pyruvate  (cytosol)
   Genes: MBE6094117.1 or MBE6094687.1

3. D-AlanineD-Alanine ligase (ADP-forming), EC 6.3.2.4
   ATP + 2 D-Alanine → ADP + Phosphate + H+ + Ala-Ala  (cytosol)
   Genes: MBE6096030.1

Genes: MBE6094117.1, MBE6094687.1, MBE6096005.1, MBE6096030.1